One subsystem of Model Exported from COBRA Toolbox (Apolinario8/UC_projeto), a genome-scale metabolic model of an organism or community that the file does not name: 18 reactions and 3 genes.
The model file names no subsystems; reactions are grouped by the subsystem or pathway that their identifiers have in BiGG, VMH, KEGG or MetaCyc, so a group may be only a fragment of its pathway.

1. alpha-carotene transport
   alpha-Carotene [chloroplast] ⇌ alpha-Carotene [thylakoid]

2. beta carotene transport (Thylakoid Lumen)
   beta-Carotene [thylakoid] ⇌ beta-Carotene [chloroplast]
   Genes: COBRAProtein26

3. chlorophyll a transport, lumen
   Chlorophyll a [chloroplast] ⇌ Chlorophyll a [thylakoid]

4. chlorophyllide b transport, lumen
   Chlorophyllide b [chloroplast] ⇌ Chlorophyllide b [thylakoid]

5. gamma-carotene transport
   gamma-Carotene [chloroplast] ⇌ gamma-Carotene [thylakoid]

6. Geranylgeranyl diphosphate transport via diffusion, thylakoid lumen
   Geranylgeranyl diphosphate [chloroplast] ⇌ Geranylgeranyl diphosphate [thylakoid]

7. oxidized glutathione transport via diffusion, lumen
   Oxidized glutathione [chloroplast] ⇌ Oxidized glutathione [thylakoid]

8. reduced glutathione transport via diffusion, lumen
   Reduced glutathione [chloroplast] ⇌ Reduced glutathione [thylakoid]

9. H2O transport by passive diffusion, Thylakoid Lumen
   H2O [thylakoid] ⇌ H2O [chloroplast]
   Genes: COBRAProtein25

10. proton transport via diffusion, thylakoid lumen
   H+ [chloroplast] ⇌ H+ [thylakoid]

11. Divalent cation (Mg2+) transport system, thylakoid
   Magnesium [chloroplast] ⇌ Magnesium [thylakoid]

12. NADPH transport  by free diffusion, Thylakoid Lumen
   NADPH [chloroplast] ⇌ NADPH [thylakoid]

13. NADP transport  by free diffusion, Thylakoid Lumen
   NADP+ [chloroplast] ⇌ NADP+ [thylakoid]

14. O2 transport (diffusion), Thylakoid Lumen
   O2 [chloroplast] ⇌ O2 [thylakoid]

15. Isopentenyl diphosphate transport via diffusion, thylakoid lumen
   Phytyl diphosphate [chloroplast] ⇌ Phytyl diphosphate [thylakoid]

16. Diphosphate transport via diffusion, thylakoid lumen
   Diphosphate [chloroplast] ⇌ Diphosphate [thylakoid]

17. chlorophyllide a transport via ABC system, thylakoid lumen
   ATP [chloroplast] + Chlorophyllide a [thylakoid] + H2O [chloroplast] → ADP [chloroplast] + Chlorophyllide a [chloroplast] + H+ [chloroplast] + Phosphate [chloroplast]
   Genes: COBRAProtein66

18. chlorophyllide a transport via ABC system, thylakoid lumen
   ATP [chloroplast] + Chlorophyllide a [chloroplast] + H2O [chloroplast] → ADP [chloroplast] + Chlorophyllide a [thylakoid] + H+ [chloroplast] + Phosphate [chloroplast]
   Genes: COBRAProtein66

Subsystem: Transport, thylakoid lumen